Curtobacterium sp. Leaf154 (dtriadis/ModelSEEDpy): Glutathione metabolism
Organism: Curtobacterium sp. Leaf154
3 reactions and 3 genes.
The model file names no subsystems; reactions are grouped by the subsystem or pathway that their identifiers have in BiGG, VMH, KEGG or MetaCyc, so a group may be only a fragment of its pathway.

reaction | equation | compartment | EC | gene rule | PMID
Glutathione:hydrogen-peroxide oxidoreductase | H2O2 + 2 GSH -> 2 H2O + Oxidized glutathione | cytosol | 1.11.1.9 | ASF75_RS13020 | -
glutathione gamma-glutamylaminopeptidase | H2O + GSH <-> L-Glutamate + Cys-Gly | cytosol | 2.3.2.2, 3.4.19.13 | ASF75_RS16520 | -
L-cysteinylglycine dipeptidase | H2O + Cys-Gly <-> Glycine + L-Cysteine | cytosol | 3.4.11.1, 3.4.11.2, 3.4.11.23 | ASF75_RS01710 | -

Genes: ASF75_RS01710, ASF75_RS13020, ASF75_RS16520